Ether lipid metabolism in Sarcophilus harrisii
Subsystem of Path2Models BMID000000142759, a genome-scale metabolic model of Sarcophilus harrisii. It holds 16 reactions and 44 genes.
The model assigns no subsystems; reactions are grouped by the KEGG pathway of their KEGG reaction, so a group may be only a fragment of its pathway. Arrows are two-way because the pipeline did not curate directions.

reaction | equation | compartment | EC | gene rule | PMID
MNXR59623_i: 1-Acyl-glycerone-3-phosphate:long-chain-alcohol O-3-phospho-2-oxopropanyltransferase | 1-acylglycerone 3-phosphate + fatty alcohol ⇌ Long-chain acid anion + O-alkylglycerone phosphate | intracellular | 2.5.1.26 | AGPS | -
MNXR35994_i: 1-Alkyl-2-acyl-sn-glycero-3-phosphate phosphohydrolase | H2O + 2-Acyl-1-alkyl-sn-glycero-3-phosphate ⇌ 2 H(+) + phosphate + 1-alkyl-2-acyl-sn-glycerol | intracellular | 3.1.3.4 | PLPP3 or PLPP2 or PLPP1 or LPIN2 or LPIN1 or LPIN3 | -
MNXR47456_i: CDPethanolamine:1-alkyl-2-acylglycerol ethanolaminephosphotransferase | CDP-ethanolamine(1-) + 1-alkyl-2-acyl-sn-glycerol ⇌ CMP + 1-alkyl-2-acyl-sn-glycero-3-phosphoethanolamine | intracellular | 2.7.8.1 | 100916697 or SELENOI or CEPT1 | -
MNXR47458_i: R07389 | 2-acyl-1-alkyl-sn-glycero-3-phosphocholine + CMP ⇌ CDP-choline(1-) + 1-alkyl-2-acyl-sn-glycerol | intracellular | 2.7.8.2 | CEPT1 | -
MNXR15636_i: CDP-choline:1-alkyl-2-acetylglycerol cholinephosphotransferase | H(+) + 1-alkyl-2-acetyl-sn-glycero-3-phosphocholine + CMP ⇌ 1-alkyl-2-acetyl-sn-glycerol + CDP-choline(1-) | intracellular | 2.7.8.2 | CEPT1 | -
MNXR6275_i: 1-Alkyl-2-acetyl-sn-glycero-3-phosphocholine acetohydrolase | H(+) + 1-alkyl-sn-glycero-3-phosphocholine + acetate ⇌ 1-alkyl-2-acetyl-sn-glycero-3-phosphocholine + H2O | intracellular | 3.1.1.47 | PAFAH2 or PLA2G7 or PAFAH1B1 or PAFAH1B3 or PAFAH1B2 or LPCAT1 or LPCAT4 or LPCAT2 | -
MNXR7817_i: Acetyl-CoA:1-alkyl-sn-glycero-3-phosphocholine 2-O-acetyltransferase | 1-alkyl-sn-glycero-3-phosphocholine + acetyl-CoA(4-) ⇌ CoA + 1-alkyl-2-acetyl-sn-glycero-3-phosphocholine | intracellular | 2.3.1.67 | LPCAT1 or LPCAT4 or LPCAT2 or PAFAH2 or PLA2G7 or PAFAH1B1 or PAFAH1B3 or PAFAH1B2 | -
MNXR47457_i: Plasmanylcholine 2-acylhydrolase | 1-alkyl-sn-glycero-3-phosphocholine + fatty acid anion ⇌ 2-acyl-1-alkyl-sn-glycero-3-phosphocholine + H2O | intracellular | 3.1.1.4 | PLA2G12B or PLA2G4E or PLA2G4B or PLA2G10 or PLA2G6 or PLA2G4D or PLA2G4F or PLA2G1B or LOC100926134 or LOC100926652 or PLA2G4C or PLA2G4A or PLA2G2C or LOC100930545 or PLB1 or PLA2G2F or PLB1 or PLA2G2D or LOC100931036 or LOC100931218 or LOC100932477 or LPCAT1 or LPCAT2 | -
MNXR7814_i: Acyl-CoA:1-alkyl-sn-glycero-3-phosphocholine O-acyltransferase | 1-alkyl-sn-glycero-3-phosphocholine + acyl-CoA ⇌ CoA + 2-acyl-1-alkyl-sn-glycero-3-phosphocholine | intracellular | 2.3.1.23, 2.3.1.63 | LPCAT1 or LPCAT2 or PLA2G12B or PLA2G4E or PLA2G4B or PLA2G10 or PLA2G6 or PLA2G4D or PLA2G4F or PLA2G1B or LOC100926134 or LOC100926652 or PLA2G4C or PLA2G4A or PLA2G2C or LOC100930545 or PLB1 or PLA2G2F or PLB1 or PLA2G2D or LOC100931036 or LOC100931218 or LOC100932477 | -
MNXR36416_i: Plasmenylethanolamine 2-acylhydrolase | 1-(alk-1-enyl)-sn-glycero-3-phosphoethanolamine + fatty acid anion ⇌ 1-(alk-1-enyl)-2-acyl-sn-glycero-3-phosphoethanolamine + H2O | intracellular | 3.1.1.4 | PLA2G12B or PLA2G4E or PLA2G4B or PLA2G10 or PLA2G6 or PLA2G4D or PLA2G4F or PLA2G1B or LOC100926134 or LOC100926652 or PLA2G4C or PLA2G4A or PLA2G2C or LOC100930545 or PLB1 or PLA2G2F or PLB1 or PLA2G2D or LOC100931036 or LOC100931218 or LOC100932477 or LPCAT4 | -
MNXR26371_i: Acyl-CoA:1-alkenylglycerophosphoethanolamine O-acyltransferase | CoA + 1-(alk-1-enyl)-2-acyl-sn-glycero-3-phosphoethanolamine ⇌ acyl-CoA + 1-(alk-1-enyl)-sn-glycero-3-phosphoethanolamine | intracellular | 2.3.1.121 | LPCAT4 or PLA2G12B or PLA2G4E or PLA2G4B or PLA2G10 or PLA2G6 or PLA2G4D or PLA2G4F or PLA2G1B or LOC100926134 or LOC100926652 or PLA2G4C or PLA2G4A or PLA2G2C or LOC100930545 or PLB1 or PLA2G2F or PLB1 or PLA2G2D or LOC100931036 or LOC100931218 or LOC100932477 | -
MNXR36419_i: 1-(1-Alkenyl)-sn-glycero-3-phosphoethanolamine ethanolaminehydrolase | H(+) + H2O + 1-(alk-1-enyl)-sn-glycero-3-phosphoethanolamine ⇌ ethanolamine + 1-(1-Alkenyl)-sn-glycero-3-phosphate | intracellular | 3.1.4.39 | ENPP2 | -
MNXR17269_i: R07385 | H(+) + 1-(alk-1-enyl)-2-acyl-sn-glycero-3-phosphoethanolamine + H2O ⇌ ethanolamine + 2-Acyl-1-(1-alkenyl)-sn-glycero-3-phosphate | intracellular | 3.1.4.4 | PLD2 or PLD4 or PLD1 or 100933573 | -
MNXR36417_i: Lysoplasmalogen ethanolamine phosphohydrolase | H2O + 1-(alk-1-enyl)-sn-glycero-3-phosphoethanolamine ⇌ H(+) + phosphoethanolamine + 1-(1-Alkenyl)-sn-glycerol | intracellular | 3.1.4.- | ENPP6 | -
MNXR17265_i: Plasmenylethanolamine ethanolamine phosphohydrolase | H(+) + phosphoethanolamine + 1-O-(alk-1-enyl)-2-O-acylglycerol ⇌ 1-(alk-1-enyl)-2-acyl-sn-glycero-3-phosphoethanolamine + H2O | intracellular | 3.1.4.3 | 100916697 or SELENOI or CEPT1 | -
MNXR17268_i: R07384 | H(+) + 1-(alk-1-enyl)-2-acyl-sn-glycero-3-phosphoethanolamine + CMP ⇌ 1-O-(alk-1-enyl)-2-O-acylglycerol + CDP-ethanolamine(1-) | intracellular | 2.7.8.1 | 100916697 or SELENOI or CEPT1 | -